One subsystem of filtered-Reactions.tbl (DriesClose/Validation-PaRMMoSaHN), a genome-scale metabolic model of an organism or community that the file does not name: 5 reactions and 4 genes.

- H2O + Trehalose 6-phosphate => D-Glucose + D-glucose-6-phosphate in the cytosol. alpha,alpha-Trehalose-6-phosphate phosphoglucohydrolase (EC 3.2.1.93), encoded by KMAKEL_03100 or KMAKEL_03110 or KMAKEL_13490.
- D-Glucose + ATP => H+ + ADP + D-glucose-6-phosphate in the cytosol. ATP:D-glucose 6-phosphotransferase (EC 2.7.1.1, 2.7.1.2), encoded by KMAKEL_04470.
- H2O + Trehalose 6-phosphate => beta-D-Glucose + beta-D-Glucose 6-phosphate in the cytosol. R06113 (EC 3.2.1.93), encoded by KMAKEL_03100 or KMAKEL_03110 or KMAKEL_13490.
- beta-D-Glucose + ATP => H+ + ADP + beta-D-Glucose 6-phosphate in the cytosol. ATP:beta-D-glucose 6-phosphotransferase (EC 2.7.1.1, 2.7.1.2), encoded by KMAKEL_04470.
- ATP + ALPHA-D-GLUCOSE => H+ + ADP + 6-O-phosphonato-alpha-D-glucopyranose in the cytosol. ATP:alpha-D-glucose 6-phosphotransferase (EC 2.7.1.1, 2.7.1.2), encoded by KMAKEL_04470.

Subsystem: trehalose degradation I (low osmolarity)